2035835.0 (lanl/friendlyNets): Reactions with no subsystem (part 1 of 2)
Organism: Geodermatophilus chilensis
299 reactions and 262 genes.

1. quinone reductase, EC 1.6.5.2, 1.6.99.6
   NADPH + Ubiquinone-8 + H+ -> NADP + Ubiquinol-8  (cytosol)
   Genes: WP_100497638.1 and WP_100497640.1

2. FACOAL160(ISO), EC 6.2.1.3
   fa6 + ATP + CoA -> AMP + fa6coa + PPi  (cytosol)
   Genes: WP_100497566.1 or WP_100497463.1 or WP_100499805.1 or WP_100500291.1 or WP_232807328.1 or WP_232806797.1 or WP_100502069.1 or WP_232807376.1 or WP_232807003.1 or WP_198588113.1 or WP_232806904.1 or WP_100500788.1 or WP_100497451.1 or WP_100499536.1

3. 7-methyl-trans-oct-2-enoyl-ACP:NAD+ oxidoreductase (A-specific), EC 1.3.1.0
   NADH + 7-methyl-trans-oct-2-enoyl-ACP + H+ -> NAD + 7-methyl-octanoyl-ACP  (cytosol)
   Genes: WP_100497554.1

4. isohexadecanoyl-lipoteichoic acid synthesis (n=24), linked, unsubstituted, EC 2.7.8.12
   24 CDPglycerol + Diglucosyl-1,2 diisohexadecanoylglycerol <-> Isohexadecanoyllipoteichoic acid (n=24), linked, unsubstituted + 24 CMP + 24 H+  (cytosol)
   Genes: WP_100499515.1

5. (S,S)-Butane-2,3-diol:NAD+ oxidoreductase
   (S,S)-2,3-Butanediol + NAD <-> (S)-Acetoin + NADH + H+  (cytosol)
   Genes: WP_232807286.1

6. DNA replication
   -> DNA replication  (cytosol)
   Genes: (WP_100498826.1 and WP_157936962.1 and (WP_100497622.1 or WP_100498013.1) and (WP_100501000.1 or WP_100500565.1 or WP_100501313.1) and WP_198588156.1 and WP_100502161.1 and WP_100500271.1 and WP_232807337.1 and WP_100499896.1 and WP_100500270.1 and WP_100502160.1 and WP_100500279.1 and (WP_100499445.1 or WP_100500635.1) and WP_100498821.1 and WP_100501099.1) or WP_100499111.1

7. biomass
   0.00309563 glycerol teichoic acid (n=45), linked, unsubstituted + 0.0251172 Phosphatidylglycerol dioctadecanoyl + 0.00309563 Stearoyllipoteichoic acid (n=24), linked, glucose substituted + 0.0251172 Stearoylcardiolipin (B. subtilis) + 0.00309563 Stearoyllipoteichoic acid (n=24), linked, N-acetyl-D-glucosamine + 0.00309563 glycerol teichoic acid (n=45), linked, D-ala substituted + 0.00309563 tcam + 0.00719528 Ca2+ + 0.00309563 Stearoyllipoteichoic acid (n=24), linked, D-alanine substituted + 0.00719528 Cl- + 0.00309563 glycerol teichoic acid (n=45), linked, glucose substituted + 0.0116907 dGTP + 0.00719528 S-Adenosyl-L-methionine + 0.409331 Glycine + 0.176189 L-Phenylalanine + RNA transcription + Protein biosynthesis + 0.00719528 Siroheme + 0.161028 L-Proline + 0.00719528 Calomide + 0.00719528 Mn2+ + 0.00719528 Tetrahydrofolate + 0.00719528 FAD + 0.0544956 L-Tryptophan + 0.0151845 TTP + 0.0424026 GTP + 0.11104 L-Tyrosine + 0.186842 L-Threonine + 0.00309563 Stearoyllipoteichoic acid (n=24), linked, unsubstituted + 0.267561 L-Alanine + 0.00719528 Sulfate + 0.0261242 CTP + 0.261005 L-Glutamine + 0.0251172 phosphatidylethanolamine dioctadecanoyl + 41.2914 ATP + 0.00719528 NADP + 0.056954 L-Cysteine + 0.00719528 Fe2+ + 0.00719528 BIOT + 0.193398 L-Arginine + 0.00719528 Heme + 0.00719528 Putrescine + 0.34746 L-Leucine + 0.00719528 UDP-N-acetylglucosamine + 0.00719528 CoA + 0.00719528 ACP + 0.00719528 Spermidine + 0.148326 L-Aspartate + 0.00719528 TPP + 0.00719528 Mg + 0.00309563 Bactoprenyl diphosphate + 0.00719528 NAD + DNA replication + 0.261005 L-Glutamate + 0.00309563 Peptidoglycan polymer (n subunits) + 0.0151845 dATP + 0.00719528 FMN + 0.00719528 K+ + 0.216753 L-Serine + 0.00719528 GSH + 0.00719528 Zn2+ + 0.00719528 Menaquinone 8 + 0.307716 L-Valine + 0.148326 L-Asparagine + 41.257 H+ + 0.0819482 L-Histidine + 0.113498 L-Methionine + 0.0116907 dCTP + 0.00719528 Riboflavin + 0.270429 L-Isoleucine + 0.0282247 UTP + 0.00719528 5-Methyltetrahydrofolate + 0.00719528 fe3 + 0.323695 L-Lysine + 0.00719528 10-Formyltetrahydrofolate + 0.00719528 Ubiquinone-8 + 0.00719528 Co2+ + 0.00719528 Cu2+ + 0.00719528 Pyridoxal phosphate + 0.00719528 2-Demethylmenaquinone 8 -> Biomass + 0.00719528 Cobinamide + 41.2498 Phosphate + 0.00719528 apo-ACP + 0.00719528 Dimethylbenzimidazole + 41.257 ADP + 0.0123825 Peptidoglycan polymer (n-1 subunits) + 45.354 H2O + 0.184897 PPi  (cytosol)

8. Peptidoglycan subunit synthesis
   Peptidoglycan polymer (n-1 subunits) + Undecaprenyl-diphospho-N-acetylmuramoyl--N-acetylglucosamine-L-ala-D-glu-meso-2-6-diaminopimeloyl-D-ala-D-ala <-> Bactoprenyl diphosphate + Peptidoglycan polymer (n subunits)  (cytosol)
   Genes: WP_269799601.1 or WP_100501251.1 or WP_232806765.1 or WP_100498702.1 or WP_100501891.1

9. Teichoic acid (glucose substituted) export, EC 3.6.3.40
   Prenol-45n teichoic acid-glucose substituted + Peptidoglycan polymer (n-1 subunits) -> H+ + Undecaprenylphosphate + glycerol teichoic acid (n=45), linked, glucose substituted  (cytosol)

10. Teichoic acid (unsubstituted) export, EC 3.6.3.40
   Prenol-45n teichoic acid + Peptidoglycan polymer (n-1 subunits) -> H+ + Undecaprenylphosphate + glycerol teichoic acid (n=45), linked, unsubstituted  (cytosol)

11. Teichoic acid (D-alanine substituted) export, EC 3.6.3.40
   Prenol-45n teichoic acid-alanine substituted + Peptidoglycan polymer (n-1 subunits) -> H+ + Undecaprenylphosphate + glycerol teichoic acid (n=45), linked, D-ala substituted  (cytosol)

12. aminopeptidase, EC 3.4.13.18
   gly-asp-L + H2O <-> Glycine + L-Aspartate  (cytosol)
   Genes: WP_100501762.1 or WP_232806772.1 or WP_100501951.1 or WP_100501710.1 or WP_100497604.1 or WP_232806789.1 or WP_232806688.1 or WP_232806788.1

13. Gly-Phe aminopeptidase, EC 3.4.11.2
   Gly-Phe + H2O <-> L-Phenylalanine + Glycine  (cytosol)
   Genes: WP_100501762.1 or WP_232806772.1 or WP_100501951.1 or WP_100501710.1 or WP_100497604.1 or WP_232806789.1 or WP_232806688.1 or WP_232806788.1

14. aminopeptidase, EC 3.4.13.18
   H2O + L-alanylglycine <-> Glycine + L-Alanine  (cytosol)
   Genes: WP_100501762.1 or WP_232806772.1 or WP_100501951.1 or WP_100501710.1 or WP_100497604.1 or WP_232806789.1 or WP_232806688.1 or WP_232806788.1

15. Gly-Try aminopeptidase, EC 3.4.11.2
   Gly-Tyr + H2O <-> Glycine + L-Tyrosine  (cytosol)
   Genes: WP_100501762.1 or WP_232806772.1 or WP_100501951.1 or WP_100501710.1 or WP_100497604.1 or WP_232806789.1 or WP_232806688.1 or WP_232806788.1

16. aminopeptidase, EC 3.4.13.18
   Gly-Gln + H2O <-> Glycine + L-Glutamine  (cytosol)
   Genes: WP_100501762.1 or WP_232806772.1 or WP_100501951.1 or WP_100501710.1 or WP_100497604.1 or WP_232806789.1 or WP_232806688.1 or WP_232806788.1

17. Gly-Cys aminopeptidase, EC 3.4.11.2
   Gly-Cys + H2O <-> Glycine + L-Cysteine  (cytosol)
   Genes: WP_100501762.1 or WP_232806772.1 or WP_100501951.1 or WP_100501710.1 or WP_100497604.1 or WP_232806789.1 or WP_232806688.1 or WP_232806788.1

18. methionyl aminopeptidase
   gly-glu-L + H2O <-> L-Glutamate + Glycine  (cytosol)
   Genes: WP_100501762.1 or WP_232806772.1 or WP_100501951.1 or WP_100501710.1 or WP_100497604.1 or WP_232806789.1 or WP_232806688.1 or WP_232806788.1

19. 10-Formyltetrahydrofolate:L-glutamate ligase (ADP-forming), EC 6.3.2.12, 6.3.2.17
   10-Formyltetrahydrofolate + ATP + L-Glutamate -> 10-Formyl-THF-L-glutamate + ADP + Phosphate + H+  (cytosol)
   Genes: (WP_100499254.1 or WP_100497843.1) and (WP_100499254.1 or WP_100497843.1)

20. methionyl aminopeptidase
   H2O + ala-L-glu-L <-> L-Glutamate + L-Alanine  (cytosol)
   Genes: WP_100501762.1 or WP_232806772.1 or WP_100501951.1 or WP_100501710.1 or WP_100497604.1 or WP_232806789.1 or WP_232806688.1 or WP_232806788.1

21. gamma-glutamyltranspeptidase family protein, EC 2.3.2.2
   L-Glutamate + H+ + L-3-Cyanoalanine -> gamma-Glutamyl-3-aminopropiononitrile + H2O + CO2  (cytosol)
   Genes: WP_232806925.1 or WP_100499326.1 or WP_100502037.1

22. methionyl aminopeptidase
   H2O + ala-L-Thr-L <-> L-Threonine + L-Alanine  (cytosol)
   Genes: WP_100501762.1 or WP_232806772.1 or WP_100501951.1 or WP_100501710.1 or WP_100497604.1 or WP_232806789.1 or WP_232806688.1 or WP_232806788.1

23. aminopeptidase, EC 3.4.13.18
   Ala-Gln + H2O <-> L-Alanine + L-Glutamine  (cytosol)
   Genes: WP_100501762.1 or WP_232806772.1 or WP_100501951.1 or WP_100501710.1 or WP_100497604.1 or WP_232806789.1 or WP_232806688.1 or WP_232806788.1

24. aminopeptidase, EC 3.4.13.18
   H2O + ala-L-asp-L <-> L-Alanine + L-Aspartate  (cytosol)
   Genes: WP_100501762.1 or WP_232806772.1 or WP_100501951.1 or WP_100501710.1 or WP_100497604.1 or WP_232806789.1 or WP_232806688.1 or WP_232806788.1

25. aminopeptidase, EC 3.4.13.18
   Ala-His + H2O <-> L-Alanine + L-Histidine  (cytosol)
   Genes: WP_100501762.1 or WP_232806772.1 or WP_100501951.1 or WP_100501710.1 or WP_100497604.1 or WP_232806789.1 or WP_232806688.1 or WP_232806788.1

26. methionyl aminopeptidase
   met-L-ala-L + H2O + H+ <-> L-Alanine + L-Methionine  (cytosol)
   Genes: WP_100501762.1 or WP_232806772.1 or WP_100501951.1 or WP_100501710.1 or WP_100497604.1 or WP_232806789.1 or WP_232806688.1 or WP_232806788.1

27. UDP-N-acetylmuramate-alanine ligase
   ATP + L-Alanine + UDP-MurNAc -> H2O + ADP + Phosphate + UDP-N-acetylmuramoyl-L-alanine  (cytosol)

28. aminopeptidase, EC 3.4.13.18
   H2O + Gly-Met <-> Glycine + L-Methionine  (cytosol)
   Genes: WP_100501762.1 or WP_232806772.1 or WP_100501951.1 or WP_100501710.1 or WP_100497604.1 or WP_232806789.1 or WP_232806688.1 or WP_232806788.1

29. Gly-Leu aminopeptidase, EC 3.4.11.2
   Gly-Leu + H2O <-> Glycine + L-Leucine  (cytosol)
   Genes: WP_100501762.1 or WP_232806772.1 or WP_100501951.1 or WP_100501710.1 or WP_100497604.1 or WP_232806789.1 or WP_232806688.1 or WP_232806788.1

30. methionyl aminopeptidase
   H2O + gly-asn-L <-> Glycine + L-Asparagine  (cytosol)
   Genes: WP_100501762.1 or WP_232806772.1 or WP_100501951.1 or WP_100501710.1 or WP_100497604.1 or WP_232806789.1 or WP_232806688.1 or WP_232806788.1

31. Sulfate adenyltransferase
   GTP + Sulfate + H2O + ATP -> GDP + APS + Phosphate + PPi + H+  (cytosol)
   Genes: (WP_232807024.1 or WP_100500509.1) and (WP_100499949.1 or WP_100500508.1)

32. AMP,sulfite:thioredoxin-disulfide oxidoreductase(adenosine-5'-phosphosulfate-forming), EC 1.8.4.10
   trdrd + APS -> Sulfite + trdox + AMP + H+  (cytosol)
   Genes: WP_100499678.1

33. sulphite reductase, EC 1.8.7.1
   3 Oxidizedferredoxin + 3 H2O + H2S <-> 3 Reducedferredoxin + 6 H+ + Sulfite  (cytosol)
   Genes: WP_100499677.1

34. Ferredoxin:NADP+ oxidoreductase, EC 1.18.1.2
   NADP + H+ + Reducedferredoxin <-> NADPH + Oxidizedferredoxin  (cytosol)
   Genes: WP_100499615.1

35. peptide-methionine:thioredoxin-disulfide S-oxidoreductase, EC 1.8.4.12
   Peptide-L-methionine + H2O + trdox <-> Peptide-L-methionine (R)-S-oxide + trdrd  (cytosol)
   Genes: WP_100500199.1

36. hydrogen peroxide reductase (thioredoxin), EC 1.11.1.-
   H2O2 + trdrd -> 2 H2O + trdox  (cytosol)
   Genes: WP_232807190.1

37. O-Succinylbenzoyl-CoA 1,4-dihydroxy-2-naphthoate-lyase, EC 4.1.3.36
   Succinylbenzoyl-CoA -> CoA + 1-4-Dihydroxy-2-naphthoate  (cytosol)
   Genes: WP_232806869.1

38. Lysophospholipase L1 (2-acylglycerophosphoethanolamine, n-C16:1) (periplasm), EC 3.1.1.5
   1-Acyl-sn-glycero-3-phosphoethanolamine hexadec-9-enoyl + H2O <-> Glycerophosphoethanolamine + hexadecenoate + H+  (cytosol)
   Genes: WP_100498090.1

39. Lysophospholipase L2 (2-acylglycerophosphoethanolamine, n-C12:0), EC 3.1.1.5
   2-Acyl-sn-glycero-3-phosphoethanolamine dodecanoyl + H2O <-> H+ + Glycerophosphoethanolamine + ddca  (cytosol)
   Genes: WP_100498090.1

40. Lysophospholipase L1 (2-acylglycerophosphoethanolamine, n-C18:1) (periplasm), EC 3.1.1.5
   L-2-Lysophosphatidylethanolamine + H2O <-> H+ + Glycerophosphoethanolamine + octadecenoate  (cytosol)
   Genes: WP_100498090.1

41. Lysophospholipase L2 (2-acylglycerophosphoethanolamine, n-C16:0), EC 3.1.1.5
   2-Acyl-sn-glycero-3-phosphoethanolamine (n-C16:0) + H2O <-> Palmitate + H+ + Glycerophosphoethanolamine  (cytosol)
   Genes: WP_100498090.1

42. Lysophospholipase L1 (2-acylglycerophosphotidate, n-C16:0) (periplasm), EC 3.1.1.5
   1-hexadecanoyl-sn-glycerol 3-phosphate + H2O <-> 2 H+ + Glycerol-3-phosphate + Palmitate  (cytosol)
   Genes: WP_100498090.1

43. isopentadecanoyl-CDPdiacylglycerol:sn-glycerol-3-phosphate 3-phosphatidyltransferase, EC 2.7.8.5
   Glycerol-3-phosphate + CDP-1,2-diisopentadecanoylglycerol <-> Diisopentadecanoylphosphatidylglycerophosphate + CMP  (cytosol)
   Genes: WP_100501640.1

44. Lysophospholipase L2 (2-acylglycerophosphotidate, n-C12:0), EC 3.1.1.5
   2-dodecanoyl-sn-glycerol 3-phosphate + H2O <-> ddca + 2 H+ + Glycerol-3-phosphate  (cytosol)
   Genes: WP_100498090.1

45. Lysophospholipase L1 (2-acylglycerophosphotidate, n-C12:0) (periplasm), EC 3.1.1.5
   1-dodecanoyl-sn-glycerol 3-phosphate + H2O <-> H+ + Glycerol-3-phosphate + ddca  (cytosol)
   Genes: WP_100498090.1

46. Lysophospholipase L2 (2-acylglycerophosphotidate, n-C18:1), EC 3.1.1.5
   2-octadec-11-enoyl-sn-glycerol 3-phosphate + H2O <-> octadecenoate + 2 H+ + Glycerol-3-phosphate  (cytosol)
   Genes: WP_100498090.1

47. Lysophospholipase L1 (2-acylglycerophosphotidate, n-C18:1) (periplasm), EC 3.1.1.5
   1-octadec-11-enoyl-sn-glycerol 3-phosphate + H2O <-> 2 H+ + Glycerol-3-phosphate + octadecenoate  (cytosol)
   Genes: WP_100498090.1

48. anteisopentadecanoyl-CDPdiacylglycerol:sn-glycerol-3-phosphate 3-phosphatidyltransferase, EC 2.7.8.5
   Glycerol-3-phosphate + CDP-1,2-dianteisopentadecanoylglycerol <-> Dianteisopentadecanoylphosphatidylglycerophosphate + CMP  (cytosol)
   Genes: WP_100501640.1

49. Phosphatidylglycerol synthase (n-C16:0), EC 2.7.8.5
   CDP-1,2-dihexadecanoylglycerol + Glycerol-3-phosphate <-> Phosphatidylglycerophosphate dihexadecanoyl + CMP  (cytosol)
   Genes: WP_100501640.1

50. Phosphatidylglycerol synthase (n-C18:1), EC 2.7.8.5
   CDP-1,2-dioctadec-11-enoylglycerol + Glycerol-3-phosphate <-> Phosphatidylglycerophosphate dioctadec-11-enoyl + CMP  (cytosol)
   Genes: WP_100501640.1

51. Lysophospholipase L2 (2-acylglycerophosphotidate, n-C18:0), EC 3.1.1.5
   2-octadecanoyl-sn-glycerol 3-phosphate + H2O <-> ocdca + 2 H+ + Glycerol-3-phosphate  (cytosol)
   Genes: WP_100498090.1

52. Lysophospholipase L1 (2-acylglycerophosphotidate, n-C18:0) (periplasm), EC 3.1.1.5
   1-octadecanoyl-sn-glycerol 3-phosphate + H2O <-> H+ + Glycerol-3-phosphate + ocdca  (cytosol)
   Genes: WP_100498090.1

53. isohexadecanoyl-CDPdiacylglycerol:sn-glycerol-3-phosphate 3-phosphatidyltransferase, EC 2.7.8.5
   Glycerol-3-phosphate + CDP-1,2-diisohexadecanoylglycerol <-> Diisohexadecanoylphosphatidylglycerophosphate + CMP  (cytosol)
   Genes: WP_100501640.1

54. Lysophospholipase L2 (2-acylglycerophosphotidate, n-C16:1), EC 3.1.1.5
   2-hexadec-9-enoyl-sn-glycerol 3-phosphate + H2O <-> 2 H+ + Glycerol-3-phosphate + hexadecenoate  (cytosol)
   Genes: WP_100498090.1

55. glycerol-3-phosphate acyltransferase (C12:0), EC 2.3.1.15
   Glycerol-3-phosphate + Dodecanoyl-ACP -> ACP + 1-dodecanoyl-sn-glycerol 3-phosphate  (cytosol)
   Genes: WP_012949533.1

56. acyl-[acyl-carrier-protein] synthetase  (n-C16:1), EC 6.2.1.20
   ATP + ACP + hexadecenoate -> Hexadecenoyl-ACP + PPi + AMP + 2 H+  (cytosol)
   Genes: WP_012949533.1

57. laurate-[acyl-carrier-protein] ligase, EC 6.2.1.20
   ATP + ddca + ACP -> PPi + AMP + H+ + Dodecanoyl-ACP  (cytosol)
   Genes: WP_012949533.1

58. acyl-[acyl-carrier-protein] synthetase  (n-C14:1), EC 6.2.1.20
   ATP + ACP + tetradecenoate -> PPi + AMP + 2 H+ + Tetradecenoyl-ACP  (cytosol)
   Genes: WP_012949533.1

59. glycerol-3-phosphate acyltransferase (C14:1), EC 2.3.1.15
   Tetradecenoyl-ACP + 2 H+ + Glycerol-3-phosphate -> ACP + 1-tetradec-7-enoyl-sn-glycerol 3-phosphate  (cytosol)
   Genes: WP_012949533.1

60. Lysophospholipase L1 (2-acylglycerophosphotidate, n-C14:1) (periplasm), EC 3.1.1.5
   1-tetradec-7-enoyl-sn-glycerol 3-phosphate + H2O -> tetradecenoate + 2 H+ + Glycerol-3-phosphate  (cytosol)
   Genes: WP_100498090.1

61. Phosphatidylglycerol synthase (n-C18:0), EC 2.7.8.5
   Glycerol-3-phosphate + CDP-1,2-dioctadecanoylglycerol <-> Phosphatidylglycerophosphate dioctadecanoyl + CMP  (cytosol)
   Genes: WP_100501640.1

62. phosphatidylglycerol phosphate phosphatase (n-C18:0), EC 3.1.3.27
   H2O + Phosphatidylglycerophosphate dioctadecanoyl -> Phosphate + H+ + Phosphatidylglycerol dioctadecanoyl  (cytosol)

63. stearoyl-cardiolipin synthase
   2 Phosphatidylglycerol dioctadecanoyl -> Glycerol + Stearoylcardiolipin (B. subtilis)  (cytosol)

64. Lysophospholipase L2 (2-acylglycerophosphotidate, n-C16:0), EC 3.1.1.5
   2-hexadecanoyl-sn-glycerol 3-phosphate + H2O <-> 2 H+ + Glycerol-3-phosphate + Palmitate  (cytosol)
   Genes: WP_100498090.1

65. Phosphatidylglycerol synthase (n-C14:1), EC 2.7.8.5
   Glycerol-3-phosphate + CDP-1,2-ditetradec-7-enoylglycerol <-> Phosphatidylglycerophosphate ditetradec-7-enoyl + CMP  (cytosol)
   Genes: WP_100501640.1

66. Lysophospholipase L2 (2-acylglycerophosphotidate, n-C14:0), EC 3.1.1.5
   2-tetradecanoyl-sn-glycerol 3-phosphate + H2O <-> 2 H+ + Glycerol-3-phosphate + Myristic acid  (cytosol)
   Genes: WP_100498090.1

67. Glycerophosphodiester phosphodiesterase (Glycerophosphoserine), EC 3.1.4.46
   Glycerophosphoserine + H2O <-> L-Serine + H+ + Glycerol-3-phosphate  (cytosol)
   Genes: WP_198588124.1 or WP_269799602.1 or WP_100500811.1 or WP_232807220.1 or WP_100499117.1 or WP_100501153.1

68. isohexadecanoyl-CDPdiacylglycerol-serine O-phosphatidyltransferase, EC 2.7.8.8
   CDP-1,2-diisohexadecanoylglycerol + L-Serine -> Diisohexadecanoylphosphatidylserine + CMP + 2 H+  (cytosol)
   Genes: WP_100501113.1

69. isohexadecanoyl-phosphatidylserine decarboxylase, EC 4.1.1.65
   2 H+ + Diisohexadecanoylphosphatidylserine -> Diisohexadecanoylphosphatidylethanolamine + CO2  (cytosol)
   Genes: WP_100501114.1

70. isotetradecanoyl-CDPdiacylglycerol-serine O-phosphatidyltransferase, EC 2.7.8.8
   CDP-1,2-diisotetradecanoylglycerol + L-Serine -> Diisotetradecanoylphosphatidylserine + CMP + 2 H+  (cytosol)
   Genes: WP_100501113.1

71. isotetradecanoyl-phosphatidylserine decarboxylase, EC 4.1.1.65
   2 H+ + Diisotetradecanoylphosphatidylserine -> Diisotetradecanoylphosphatidylethanolamine + CO2  (cytosol)
   Genes: WP_100501114.1

72. L-Serine hydro-lyase (adding homocysteine), EC 4.2.1.22
   Homocysteine + L-Serine <-> Cystathionine + H2O  (cytosol)
   Genes: WP_100498180.1

73. Cystathionine L-homocysteine-lyase (deaminating), EC 4.4.1.8
   H2O + Cystathionine -> NH3 + Pyruvate + Homocysteine  (cytosol)
   Genes: WP_100500216.1

74. UTP:pyruvate 2-O-phosphotransferase, EC 2.7.1.40
   UTP + Pyruvate -> UDP + Phosphoenolpyruvate + H+  (cytosol)
   Genes: WP_100498505.1 or WP_100500527.1

75. CTP:pyruvate 2-O-phosphotransferase, EC 2.7.1.40
   Pyruvate + CTP -> Phosphoenolpyruvate + H+ + CDP  (cytosol)
   Genes: WP_100498505.1 or WP_100500527.1

76. Phosphatidylserine syntase (n-C14:0), EC 2.7.8.8
   CDP-1,2-ditetradecanoylglycerol + L-Serine -> phosphatidylserine ditetradecanoyl + CMP + 2 H+  (cytosol)
   Genes: WP_100501113.1

77. Phosphatidylserine decarboxylase (n-C14:0), EC 4.1.1.65
   2 H+ + phosphatidylserine ditetradecanoyl -> phosphatidylethanolamine ditetradecanoyl + CO2  (cytosol)
   Genes: WP_100501114.1

78. Phosphatidylserine syntase (n-C16:1), EC 2.7.8.8
   CDP-1,2-dihexadec-9-enoylglycerol + L-Serine -> phosphatidylserine dihexadec-9-enoyl + CMP + 2 H+  (cytosol)
   Genes: WP_100501113.1

79. Phosphatidylserine decarboxylase (n-C16:1), EC 4.1.1.65
   2 H+ + phosphatidylserine dihexadec-9-enoyl -> phosphatidylethanolamine dihexadec-9enoyl + CO2  (cytosol)
   Genes: WP_100501114.1

80. anteisopentadecanoyl-CDPdiacylglycerol-serine O-phosphatidyltransferase, EC 2.7.8.8
   CDP-1,2-dianteisopentadecanoylglycerol + L-Serine -> Dianteisopentadecanoylphosphatidylserine + CMP + 2 H+  (cytosol)
   Genes: WP_100501113.1

81. anteisopentadecanoyl-phosphatidylserine decarboxylase, EC 4.1.1.65
   2 H+ + Dianteisopentadecanoylphosphatidylserine -> Dianteisopentadecanoylphosphatidylethanolamine + CO2  (cytosol)
   Genes: WP_100501114.1

82. anteisoheptadecanoyl-CDPdiacylglycerol-serine O-phosphatidyltransferase, EC 2.7.8.8
   CDP-1,2-dianteisoheptadecanoylglycerol + L-Serine -> Dianteisoheptadecanoylphosphatidylserine + CMP + 2 H+  (cytosol)
   Genes: WP_100501113.1

83. anteisoheptadecanoyl-phosphatidylserine decarboxylase, EC 4.1.1.65
   2 H+ + Dianteisoheptadecanoylphosphatidylserine -> Dianteisoheptadecanoylphosphatidylethanolamine + CO2  (cytosol)
   Genes: WP_100501114.1

84. Phosphatidylserine syntase (n-C18:0), EC 2.7.8.8
   L-Serine + CDP-1,2-dioctadecanoylglycerol -> CMP + 2 H+ + phosphatidylserine dioctadecanoyl  (cytosol)
   Genes: WP_100501113.1

85. Phosphatidylserine decarboxylase (n-C18:0), EC 4.1.1.65
   phosphatidylserine dioctadecanoyl + 2 H+ -> phosphatidylethanolamine dioctadecanoyl + CO2  (cytosol)
   Genes: WP_100501114.1

86. Phosphatidylserine syntase (n-C12:0), EC 2.7.8.8
   L-Serine + CDP-1,2-didodecanoylglycerol -> CMP + 2 H+ + phosphatidylserine didodecanoyl  (cytosol)
   Genes: WP_100501113.1

87. Phosphatidylserine decarboxylase (n-C12:0), EC 4.1.1.65
   phosphatidylserine didodecanoyl + 2 H+ -> phosphatidylethanolamine didodecanoyl + CO2  (cytosol)
   Genes: WP_100501114.1

88. isopentadecanoyl-CDPdiacylglycerol-serine O-phosphatidyltransferase, EC 2.7.8.8
   L-Serine + CDP-1,2-diisopentadecanoylglycerol -> CMP + 2 H+ + Diisopentadecanoylphosphatidylserine  (cytosol)
   Genes: WP_100501113.1

89. isopentadecanoyl-phosphatidylserine decarboxylase, EC 4.1.1.65
   Diisopentadecanoylphosphatidylserine + 2 H+ -> Diisopentadecanoylphosphatidylethanolamine + CO2  (cytosol)
   Genes: WP_100501114.1

90. isoheptadecanoyl-CDPdiacylglycerol-serine O-phosphatidyltransferase, EC 2.7.8.8
   CDP-1,2-diisoheptadecanoylglycerol + L-Serine -> Diisoheptadecanoylphosphatidylserine + CMP + 2 H+  (cytosol)
   Genes: WP_100501113.1

91. isoheptadecanoyl-phosphatidylserine decarboxylase, EC 4.1.1.65
   2 H+ + Diisoheptadecanoylphosphatidylserine -> Diisoheptadecanoylphosphatidylethanolamine + CO2  (cytosol)
   Genes: WP_100501114.1

92. Phosphatidylserine syntase (n-C18:1), EC 2.7.8.8
   L-Serine + CDP-1,2-dioctadec-11-enoylglycerol -> phosphatidylserine dioctadec-11-enoyl + CMP + 2 H+  (cytosol)
   Genes: WP_100501113.1

93. Phosphatidylserine decarboxylase (n-C18:1), EC 4.1.1.65
   2 H+ + phosphatidylserine dioctadec-11-enoyl -> phosphatidylethanolamine dioctadec-11-enoyl + CO2  (cytosol)
   Genes: WP_100501114.1

94. Phosphatidylserine syntase (n-C14:1), EC 2.7.8.8
   L-Serine + CDP-1,2-ditetradec-7-enoylglycerol -> CMP + 2 H+ + phosphatidylserine ditetradec-7-enoyl  (cytosol)
   Genes: WP_100501113.1

95. Phosphatidylserine decarboxylase (n-C14:1), EC 4.1.1.65
   phosphatidylserine ditetradec-7-enoyl + 2 H+ -> phosphatidylethanolamine ditetradec-7-enoyl + CO2  (cytosol)
   Genes: WP_100501114.1

96. Phosphatidylserine syntase (n-C16:0), EC 2.7.8.8
   L-Serine + CDP-1,2-dihexadecanoylglycerol -> CMP + 2 H+ + phosphatidylserine dihexadecanoyl  (cytosol)
   Genes: WP_100501113.1

97. Phosphatidylserine decarboxylase (n-C16:0), EC 4.1.1.65
   phosphatidylserine dihexadecanoyl + 2 H+ -> CO2 + phosphatidylethanolamine dihexadecanoyl  (cytosol)
   Genes: WP_100501114.1

98. apolipoprotein N-acyltransferase (phosphatidylethanolamine, periplasm)
   applipoprotein + phosphatidylethanolamine dihexadecanoyl <-> Lipoprotein + H+ + 2-Acyl-sn-glycero-3-phosphoethanolamine (n-C16:0)  (cytosol)
   Genes: WP_269799643.1

99. apolipoprotein N-acyltransferase (phosphatidylglycerol, periplasm)
   Phosphatidylglycerol dihexadecanoyl + applipoprotein <-> 2-Acyl-sn-glycero-3-phosphoglycerol hexadecanoyl + H+ + Lipoprotein  (cytosol)
   Genes: WP_269799643.1

100. Lysophospholipase L2 (2-acylglycerophosphoglycerol, n-C16:0), EC 3.1.1.5
   H2O + 2-Acyl-sn-glycero-3-phosphoglycerol hexadecanoyl <-> H+ + Palmitate + Glycerophosphoglycerol  (cytosol)
   Genes: WP_100498090.1

101. Lysophospholipase L1 (2-acylglycerophosphoglycerol, n-C16:0) (periplasm), EC 3.1.1.5
   1-Acyl-sn-glycero-3-phosphoglycerol hexadecanoyl + H2O <-> H+ + Palmitate + Glycerophosphoglycerol  (cytosol)
   Genes: WP_100498090.1

102. Lysophospholipase L1 (2-acylglycerophosphoethanolamine, n-C16:0) (periplasm), EC 3.1.1.5
   1-Acyl-sn-glycero-3-phosphoethanolamine hexadecanoyl + H2O <-> H+ + Palmitate + Glycerophosphoethanolamine  (cytosol)
   Genes: WP_100498090.1

103. Lysophospholipase L2 (2-acylglycerophosphoethanolamine, n-C18:1), EC 3.1.1.5
   2-Acyl-sn-glycero-3-phosphoethanolamine octadec-11-enoyl + H2O <-> H+ + Glycerophosphoethanolamine + octadecenoate  (cytosol)
   Genes: WP_100498090.1

104. Lysophospholipase L2 (2-acylglycerophosphoethanolamine, n-C14:0), EC 3.1.1.5
   2-Acyl-sn-glycero-3-phosphoethanolamine tetradecanoyl + H2O <-> Myristic acid + H+ + Glycerophosphoethanolamine  (cytosol)
   Genes: WP_100498090.1

105. Lysophospholipase L2 (2-acylglycerophosphoethanolamine, n-C18:0), EC 3.1.1.5
   2-Acyl-sn-glycero-3-phosphoethanolamine (n-C18:0) + H2O <-> H+ + Glycerophosphoethanolamine + ocdca  (cytosol)
   Genes: WP_100498090.1

106. Lysophospholipase L1 (2-acylglycerophosphoethanolamine, n-C14:0) (periplasm), EC 3.1.1.5
   1-Acyl-sn-glycero-3-phosphoethanolamine tetradecanoyl + H2O <-> H+ + Glycerophosphoethanolamine + Myristic acid  (cytosol)
   Genes: WP_100498090.1

107. Lysophospholipase L1 (2-acylglycerophosphoethanolamine, n-C12:0) (periplasm), EC 3.1.1.5
   1-Acyl-sn-glycero-3-phosphoethanolamine dodecanoyl + H2O <-> H+ + Glycerophosphoethanolamine + ddca  (cytosol)
   Genes: WP_100498090.1

108. Lysophospholipase L1 (2-acylglycerophosphoethanolamine, n-C14:1) (periplasm), EC 3.1.1.5
   1-Acyl-sn-glycero-3-phosphoethanolamine tetradec-7-enoyl + H2O <-> H+ + Glycerophosphoethanolamine + tetradecenoate  (cytosol)
   Genes: WP_100498090.1

109. Lysophospholipase L2 (2-acylglycerophosphoethanolamine, n-C16:1), EC 3.1.1.5
   2-Acyl-sn-glycero-3-phosphoethanolamine hexadec-9-enoyl + H2O <-> H+ + Glycerophosphoethanolamine + hexadecenoate  (cytosol)
   Genes: WP_100498090.1

110. Lysophospholipase L1 (2-acylglycerophosphoglycerol, n-C16:1) (periplasm), EC 3.1.1.5
   1-Acyl-sn-glycero-3-phosphoglycerol hexadec-9-enoyl + H2O <-> H+ + Glycerophosphoglycerol + hexadecenoate  (cytosol)
   Genes: WP_100498090.1

111. Glycerophosphodiester phosphodiesterase (Glycerophosphoglycerol), EC 3.1.4.46
   Glycerophosphoglycerol + H2O -> Glycerol + H+ + Glycerol-3-phosphate  (cytosol)
   Genes: WP_198588124.1 or WP_269799602.1 or WP_100500811.1 or WP_232807220.1 or WP_100499117.1 or WP_100501153.1

112. anteisoheptadecanoyl-CDPdiacylglycerol:sn-glycerol-3-phosphate 3-phosphatidyltransferase, EC 2.7.8.5
   Glycerol-3-phosphate + CDP-1,2-dianteisoheptadecanoylglycerol <-> Dianteisoheptadecanoylphosphatidylglycerophosphate + CMP  (cytosol)
   Genes: WP_100501640.1

113. Phosphatidylglycerol synthase (n-C14:0), EC 2.7.8.5
   Glycerol-3-phosphate + CDP-1,2-ditetradecanoylglycerol <-> Phosphatidylglycerophosphate ditetradecanoyl + CMP  (cytosol)
   Genes: WP_100501640.1

114. isoheptadecanoyl-CDPdiacylglycerol:sn-glycerol-3-phosphate 3-phosphatidyltransferase, EC 2.7.8.5
   Glycerol-3-phosphate + CDP-1,2-diisoheptadecanoylglycerol <-> Diisoheptadecanoylphosphatidylglycerophosphate + CMP  (cytosol)
   Genes: WP_100501640.1

115. glycerol-3-phosphate acyltransferase (C16:0), EC 2.3.1.15
   Palmitoyl-ACP + 2 H+ + Glycerol-3-phosphate -> ACP + 1-hexadecanoyl-sn-glycerol 3-phosphate  (cytosol)
   Genes: WP_012949533.1

116. Lysophospholipase L1 (2-acylglycerophosphotidate, n-C16:1) (periplasm), EC 3.1.1.5
   1-hexadec-9-enoyl-sn-glycerol 3-phosphate + H2O <-> 2 H+ + Glycerol-3-phosphate + hexadecenoate  (cytosol)
   Genes: WP_100498090.1

117. isotetradecanoyl-CDPdiacylglycerol:sn-glycerol-3-phosphate 3-phosphatidyltransferase, EC 2.7.8.5
   Glycerol-3-phosphate + CDP-1,2-diisotetradecanoylglycerol <-> Diisotetradecanoylphosphatidylglycerophosphate + CMP  (cytosol)
   Genes: WP_100501640.1

118. Lysophospholipase L1 (2-acylglycerophosphotidate, n-C14:0) (periplasm), EC 3.1.1.5
   H2O + 1-tetradecanoyl-sn-glycerol 3-phosphate <-> H+ + Glycerol-3-phosphate + Myristic acid  (cytosol)
   Genes: WP_100498090.1

119. Phosphatidylglycerol synthase (n-C12:0), EC 2.7.8.5
   Glycerol-3-phosphate + CDP-1,2-didodecanoylglycerol <-> Phosphatidylglycerophosphate didodecanoyl + CMP  (cytosol)
   Genes: WP_100501640.1

120. Phosphatidylglycerol synthase (n-C16:1), EC 2.7.8.5
   Glycerol-3-phosphate + CDP-1,2-dihexadec-9-enoylglycerol <-> Phosphatidylglycerophosphate dihexadec-9-enoyl + CMP  (cytosol)
   Genes: WP_100501640.1

121. Lysophospholipase L2 (2-acylglycerophosphoglycerol, n-C14:0), EC 3.1.1.5
   2-Acyl-sn-glycero-3-phosphoglycerol tetradecanoyl + H2O <-> H+ + Glycerophosphoglycerol + Myristic acid  (cytosol)
   Genes: WP_100498090.1

122. Lysophospholipase L2 (2-acylglycerophosphoglycerol, n-C12:0), EC 3.1.1.5
   2-Acyl-sn-glycero-3-phosphoglycerol dodecanoyl + H2O <-> H+ + ddca + Glycerophosphoglycerol  (cytosol)
   Genes: WP_100498090.1

123. Lysophospholipase L1 (2-acylglycerophosphoglycerol, n-C12:0) (periplasm), EC 3.1.1.5
   1-Acyl-sn-glycero-3-phosphoglycerol dodecanoyl + H2O <-> H+ + ddca + Glycerophosphoglycerol  (cytosol)
   Genes: WP_100498090.1

124. Lysophospholipase L1 (2-acylglycerophosphoglycerol, n-C18:0) (periplasm), EC 3.1.1.5
   1-Acyl-sn-glycero-3-phosphoglycerol octadecanoyl + H2O <-> H+ + ocdca + Glycerophosphoglycerol  (cytosol)
   Genes: WP_100498090.1

125. Lysophospholipase L2 (2-acylglycerophosphoglycerol, n-C18:0), EC 3.1.1.5
   2-Acyl-sn-glycero-3-phosphoglycerol octadecanoyl + H2O <-> H+ + ocdca + Glycerophosphoglycerol  (cytosol)
   Genes: WP_100498090.1

126. Lysophospholipase L1 (2-acylglycerophosphoglycerol, n-C14:1) (periplasm), EC 3.1.1.5
   1-Acyl-sn-glycero-3-phosphoglycerol tetradec-7-enoyl + H2O <-> H+ + Glycerophosphoglycerol + tetradecenoate  (cytosol)
   Genes: WP_100498090.1

127. Lysophospholipase L2 (2-acylglycerophosphoglycerol, n-C18:1), EC 3.1.1.5
   2-Acyl-sn-glycero-3-phosphoglycerol octadec-11-enoyl + H2O <-> H+ + Glycerophosphoglycerol + octadecenoate  (cytosol)
   Genes: WP_100498090.1

128. Lysophospholipase L1 (2-acylglycerophosphoglycerol, n-C14:0) (periplasm), EC 3.1.1.5
   1-Acyl-sn-glycero-3-phosphoglycerol tetradecanoyl + H2O <-> H+ + Glycerophosphoglycerol + Myristic acid  (cytosol)
   Genes: WP_100498090.1

129. Lysophospholipase L1 (2-acylglycerophosphoglycerol, n-C18:1) (periplasm), EC 3.1.1.5
   1-Acyl-sn-glycero-3-phosphoglycerol octadec-11-enoyl + H2O <-> H+ + Glycerophosphoglycerol + octadecenoate  (cytosol)
   Genes: WP_100498090.1

130. Lysophospholipase L2 (2-acylglycerophosphoglycerol, n-C16:1), EC 3.1.1.5
   2-Acyl-sn-glycero-3-phosphoglycerol hexadec-9-enoyl + H2O <-> H+ + Glycerophosphoglycerol + hexadecenoate  (cytosol)
   Genes: WP_100498090.1

131. fatty-acid--CoA ligase (hexadecenoate), peroxisomal
   ATP + CoA + hexadecenoate -> Hexadecenoyl-CoA + PPi + AMP  (cytosol)
   Genes: WP_100497566.1 or WP_100497463.1 or WP_100499805.1 or WP_100500291.1 or WP_232807328.1 or WP_232806797.1 or WP_100502069.1 or WP_232807376.1 or WP_232807003.1 or WP_198588113.1 or WP_232806904.1 or WP_100500788.1 or WP_100497451.1 or WP_100499536.1

132. fatty-acid--CoA ligase (octadecenoate)
   ATP + CoA + octadecenoate -> Octadecenoyl-CoA + PPi + AMP  (cytosol)
   Genes: WP_100497566.1 or WP_100497463.1 or WP_100499805.1 or WP_100500291.1 or WP_232807328.1 or WP_232806797.1 or WP_100502069.1 or WP_232807376.1 or WP_232807003.1 or WP_198588113.1 or WP_232806904.1 or WP_100500788.1 or WP_100497451.1 or WP_100499536.1

133. 1-tetradecanoyl-sn-glycerol 3-phosphate O-acyltransferase (n-C14:0), EC 2.3.1.51
   Myristoyl-ACP + 1-tetradecanoyl-sn-glycerol 3-phosphate + H+ -> ACP + 1,2-ditetradecanoyl-sn-glycerol 3-phosphate  (cytosol)
   Genes: WP_100500000.1 or WP_100498354.1 or WP_100502232.1 or WP_100497754.1

134. CDP-diacylglycerol synthetase (n-C14:0), EC 2.7.7.41
   CTP + 1,2-ditetradecanoyl-sn-glycerol 3-phosphate -> PPi + H+ + CDP-1,2-ditetradecanoylglycerol  (cytosol)
   Genes: WP_232807404.1

135. isohexadecanoyl-phosphatidate cytidylyltransferase, EC 2.7.7.41
   1,2-diisohexadecanoyl-sn-glycerol 3-phosphate + CTP -> PPi + H+ + CDP-1,2-diisohexadecanoylglycerol  (cytosol)
   Genes: WP_232807404.1

136. 15-methyl-trans-hexa-dec-2-enoyl-ACP:NAD+ oxidoreductase (A-specific), EC 1.3.1.0
   15-methyl-trans-hexa-dec-2-enoyl-ACP + NADH + H+ -> 15-methyl-hexa-decanoyl-ACP + NAD  (cytosol)
   Genes: WP_100497554.1

137. Lactose galactohydrolase, EC 3.2.1.108, 3.2.1.23
   LACT + H2O <-> Galactose + D-Glucose  (cytosol)
   Genes: WP_100498148.1 or WP_100500759.1

138. Maltodextrin glucosidase (maltotetraose)
   H2O + Maltotetraose <-> D-Glucose + Amylotriose  (cytosol)
   Genes: WP_100500835.1

139. D-glucose aldose-ketose-isomerase, EC 5.3.1.5
   D-Glucose <-> D-Fructose  (cytosol)
   Genes: WP_100501954.1

140. ATP:D-fructose 6-phosphotransferase, EC 2.7.1.1, 2.7.1.4
   D-Fructose + ATP -> ADP + H+ + D-fructose-6-phosphate  (cytosol)
   Genes: WP_100499175.1

141. D-mannose-6-phosphate aldose-ketose-isomerase, EC 5.3.1.8
   D-mannose-6-phosphate <-> D-fructose-6-phosphate  (cytosol)
   Genes: WP_100501722.1

142. D-glucose-6-phosphate aldose-ketose-isomerase, EC 5.3.1.9
   D-glucose-6-phosphate <-> D-fructose-6-phosphate  (cytosol)
   Genes: WP_100498399.1

143. Maltodextrin glucosidase (maltoheptaose)
   Maltoheptaose + H2O <-> D-Glucose + Maltohexaose  (cytosol)
   Genes: WP_100500835.1

144. Amylomaltase (maltohexaose), EC 2.4.1.25
   Maltose + Maltohexaose <-> D-Glucose + Maltoheptaose  (cytosol)
   Genes: WP_232807246.1

145. Maltodextrin phosphorylase (maltohexaose)
   Phosphate + Maltohexaose <-> Glucose-1-phosphate + Maltopentaose  (cytosol)
   Genes: WP_100499207.1

146. Maltodextrin phosphorylase (maltopentaose)
   Maltopentaose + Phosphate <-> Glucose-1-phosphate + Maltotetraose  (cytosol)
   Genes: WP_100499207.1